AGORA2 Staphylococcus epidermidis NIHLM053: Vitamin A metabolism
Organism: Staphylococcus epidermidis NIHLM053
4 reactions and 7 genes.

reaction | equation | compartment | EC | gene rule | PMID
RDH1: Retinol Dehydrogenase (All-Trans) | NAD+ + All-trans-Retinol ⇌ H+ + NADH + All-trans-Retinal | cytosol | 1.1.1.1, 1.1.1.105 | WP_002474903.1 or WP_002458223.1 or HMPREF9988_RS04015 or HMPREF9988_RS09795 | -
RETI1: Retinol Isomerase (11-Cis) | All-trans-Retinol ⇌ 11-cis-retinol | cytosol | 5.2.1.7 | WP_002476189.1 | -
HMR_6671: Long-Chain-Alcohol O-Fatty-Acyltransferase | Palmitoyl-CoA (n-C16:0CoA) + 11-cis-retinol ⇌ 11-Cis-Retinyl-Palmitate + CoA | cytosol | 2.3.1.75, 2.3.1.76, 2.3.1.135 | WP_002445772.1 or HMPREF9988_RS02010 | -
RTNLAT: Acyl-CoA:retinol O-acyltransferase | Acyl coenzyme A + All-trans-Retinol ⇌ Retinyl Ester + CoA + H+ | cytosol | - | HMPREF9988_RS02010 or WP_002445772.1 | -

Genes: WP_002445772.1, HMPREF9988_RS02010, WP_002474903.1, WP_002458223.1, HMPREF9988_RS04015, HMPREF9988_RS09795, WP_002476189.1